Porphyrin metabolism - Afipia carboxidovorans OM5 (Goettingen)
KEGG pathway ocg00860
Organism: Afipia carboxidovorans OM5 (Goettingen) (Prokaryotes > Bacteria > Alphaproteobacteria > Afipia)
Genes are placed on KEGG's reference pathway by orthology. The organism may not use every step.
Class: Metabolism > Metabolism of cofactors and vitamins

Heme biosynthesis, plants and bacteria, glutamate => heme (module M00121, partly present)
(1) L-Glutamate => L-Glutamyl-tRNA(Glu). tRNA(Glu) + L-Glutamate + ATP <=> L-Glutamyl-tRNA(Glu) + Diphosphate + AMP (R05578, EC 6.1.1.17). Catalysed by glutamyl-tRNA synthetase: gltX (OCA5_c20520).
(2) L-Glutamyl-tRNA(Glu) => (S)-4-Amino-5-oxopentanoate. Reaction R04109. No gene is listed for this step.
(3) (S)-4-Amino-5-oxopentanoate => 5-Aminolevulinate. Reaction R02272. No gene is listed for this step.
(4) 5-Aminolevulinate => Porphobilinogen. 2 5-Aminolevulinate <=> Porphobilinogen + 2 H2O (R00036, EC 4.2.1.24). Catalysed by porphobilinogen synthase: hemB (OCA5_c21630).
(5) Porphobilinogen => Hydroxymethylbilane. 4 Porphobilinogen + H2O <=> Hydroxymethylbilane + 4 Ammonia (R00084, EC 2.5.1.61). Catalysed by hydroxymethylbilane synthase: hemC (OCA5_c09740).
(6) Hydroxymethylbilane => Uroporphyrinogen III. Hydroxymethylbilane <=> Uroporphyrinogen III + H2O (R03165, EC 4.2.1.75). Catalysed by uroporphyrinogen-III synthase: OCA5_c01990.
(7) Uroporphyrinogen III => Coproporphyrinogen III. Uroporphyrinogen III <=> Coproporphyrinogen III + 4 CO2 (R03197, EC 4.1.1.37). Catalysed by uroporphyrinogen decarboxylase: hemE (OCA5_c09750).
(8) Coproporphyrinogen III => Protoporphyrinogen IX. Coproporphyrinogen III + Oxygen <=> Protoporphyrinogen IX + 2 CO2 + 2 H2O (R03220, EC 1.3.3.3). Catalysed by coproporphyrinogen III oxidase: hemF (OCA5_c10900). Alternatively: Coproporphyrinogen III + 2 S-Adenosyl-L-methionine <=> Protoporphyrinogen IX + 2 CO2 + 2 L-Methionine + 2 5'-Deoxyadenosine (R06895, EC 1.3.98.3). Catalysed by oxygen-independent coproporphyrinogen III oxidase: hemN (OCA5_c29190).
(9) Protoporphyrinogen IX => Protoporphyrin. Protoporphyrinogen IX + 3 Acceptor <=> Protoporphyrin + 3 Reduced acceptor (R12605, EC 1.3.99.-). Catalysed by protoporphyrinogen IX oxidase: OCA5_c01470.
(10) Protoporphyrin => Heme. Protoporphyrin + Fe2+ <=> Heme + 2 H+ (R00310, EC 4.98.1.1). Catalysed by protoporphyrin/coproporphyrin ferrochelatase: hemH (OCA5_c30330).

Siroheme biosynthesis, glutamyl-tRNA => siroheme (module M00846, partly present)
(1) L-Glutamyl-tRNA(Glu) => (S)-4-Amino-5-oxopentanoate. Reaction R04109. No gene is listed for this step.
(2) (S)-4-Amino-5-oxopentanoate => 5-Aminolevulinate. Reaction R02272. No gene is listed for this step.
(3) 5-Aminolevulinate => Porphobilinogen. Reaction R00036 (hemB), as in step 4 of module M00121.
(4) Porphobilinogen => Hydroxymethylbilane. Reaction R00084 (hemC), as in step 5 of module M00121.
(5) Hydroxymethylbilane => Uroporphyrinogen III. Reaction R03165 (OCA5_c01990), as in step 6 of module M00121.
(6) Uroporphyrinogen III => Precorrin 2. 2 S-Adenosyl-L-methionine + Uroporphyrinogen III <=> 2 S-Adenosyl-L-homocysteine + Precorrin 2 (R03194, EC 2.1.1.107). Catalysed by uroporphyrin-III C-methyltransferase / precorrin-2 dehydrogenase / sirohydrochlorin ferrochelatase: cysG1 (OCA5_c07330), cysG2 (OCA5_c12430).
(7) Precorrin 2 => Sirohydrochlorin. Precorrin 2 + NAD+ <=> Sirohydrochlorin + NADH + H+ (R03947, EC 1.3.1.76). Catalysed by uroporphyrin-III C-methyltransferase / precorrin-2 dehydrogenase / sirohydrochlorin ferrochelatase: cysG1, cysG2.
(8) Sirohydrochlorin => Siroheme. Siroheme + 2 H+ <=> Fe2+ + Sirohydrochlorin (R02864, EC 4.99.1.4). Catalysed by uroporphyrin-III C-methyltransferase / precorrin-2 dehydrogenase / sirohydrochlorin ferrochelatase: cysG1, cysG2.

Further reactions
- Hydrogenobyrinate a,c diamide => Cob(II)yrinate a,c diamide. Hydrogenobyrinate a,c diamide + Cobalt ion + ATP + H2O <=> Cob(II)yrinate a,c diamide + Orthophosphate + ADP + H+ (R05227, EC 6.6.1.2). Catalysed by cobaltochelatase CobS: cobS (OCA5_c04370); cobaltochelatase CobT: cobT1 (OCA5_c04380), cobT2 (OCA5_c23580).
- Cob(II)yrinate a,c diamide => Adenosyl cobyrinate a,c diamide. 2 ATP + 2 Cob(II)yrinate a,c diamide + [Reduced NADPH---hemoprotein reductase] <=> 2 Triphosphate + 2 Adenosyl cobyrinate a,c diamide + [Oxidized NADPH---hemoprotein reductase] (R12184, EC 2.5.1.17). Catalysed by cob(I)alamin adenosyltransferase: OCA5_c31990.
- Coproporphyrin III => Fe-coproporphyrin III. Fe-coproporphyrin III + 2 H+ <=> Coproporphyrin III + Fe2+ (R11329, EC 4.99.1.9). Catalysed by protoporphyrin/coproporphyrin ferrochelatase: hemH.
- Glycine => 5-Aminolevulinate. Succinyl-CoA + Glycine <=> 5-Aminolevulinate + CoA + CO2 (R00830, EC 2.3.1.37). Catalysed by 5-aminolevulinate synthase: hemA (OCA5_c32440).
- Cob(I)yrinate a,c diamide => Adenosyl cobyrinate a,c diamide. Cob(I)yrinate a,c diamide + ATP <=> Adenosyl cobyrinate a,c diamide + Triphosphate (R05220, EC 2.5.1.17). Catalysed by cob(I)alamin adenosyltransferase: OCA5_c31990.
- Uroporphyrinogen I => Coproporphyrinogen I. Uroporphyrinogen I <=> Coproporphyrinogen I + 4 CO2 (R04972, EC 4.1.1.37). Catalysed by uroporphyrinogen decarboxylase: hemE.
- Fe2+ => Fe3+. Oxygen + 4 Fe2+ + 4 H+ <=> 4 Fe3+ + 2 H2O (R00078, EC 1.16.3.1). Catalysed by bacterioferritin: bfr (OCA5_c10550).
- Heme => Heme O. Heme + H2O + trans,trans-Farnesyl diphosphate <=> Heme O + Diphosphate (R07411, EC 2.5.1.141). Catalysed by heme o synthase: ctaB (OCA5_c32620).
- Heme O => Heme A. Heme O + H2O + 2 Acceptor <=> Heme A + 2 Reduced acceptor (R07412, EC 1.17.99.9). Catalysed by heme a synthase: ctaA (OCA5_c21280).
- Heme => Biliverdin-IX-delta + Fe2+. Heme + 3 Reduced acceptor + 3 Oxygen <=> Biliverdin-IX-delta + CO + Fe2+ + 3 Acceptor + 3 H2O (R11816, EC 1.14.99.58). Catalysed by heme oxygenase (biliverdin-IX-beta and delta-forming): OCA5_c05690.
- Heme => Biliverdin-IX-beta + Fe2+. Heme + 3 Reduced acceptor + 3 Oxygen <=> Biliverdin-IX-beta + CO + Fe2+ + 3 Acceptor + 3 H2O (R11817, EC 1.14.99.58). Catalysed by heme oxygenase (biliverdin-IX-beta and delta-forming): OCA5_c05690.
- Cob(I)alamin => Cobamide coenzyme. ATP + Cob(I)alamin <=> Triphosphate + Cobamide coenzyme (R01492, EC 2.5.1.17). Catalysed by cob(I)alamin adenosyltransferase: OCA5_c31990.
- Cobinamide => Adenosyl cobinamide. ATP + Cobinamide <=> Triphosphate + Adenosyl cobinamide (R07268, EC 2.5.1.17). Catalysed by cob(I)alamin adenosyltransferase: OCA5_c31990.
